Beta-alanine metabolism in Staphylococcus aureus M0695
Subsystem of AGORA2 Staphylococcus aureus M0695, a genome-scale metabolic model of Staphylococcus aureus M0695, version 2.01. It holds 4 reactions and 3 genes.

1. Aminobutyraldehyde Dehydrogenase (ABUTD), EC 1.2.1.-, 1.2.1.19, 1.2.1.3
   4-Aminobutanal + H2O + NAD+ -> 4-Aminobutanoate + 2 H+ + NADH  (cytosol)
   Genes: B461_RS17310 or B461_RS06360

2. 4-Aminobutyraldehyde:nad[c]+ oxidoreductase (ABUTR), EC 1.2.1.3
   4-Aminobutanal + H2O + NADP+ <-> 4-Aminobutanoate + 2 H+ + NADPH  (cytosol)
   Genes: B461_RS17310 or B461_RS06360

3. Aspartate 1-Decarboxylase (ASP1DC), EC 4.1.1.11, 4.1.1.15
   L-aspartate + H+ -> beta-alanine + CO2  (cytosol)
   Genes: 1213725.3.2512.peg

4. Beta-Aminopropion Aldehyde:NAD+ Oxidoreductase (BAMPPALDOX)
   beta-Aminopropion aldehyde + H2O + NAD+ -> beta-alanine + 2 H+ + NADH  (cytosol)
   Genes: B461_RS06360 or B461_RS17310

Genes: B461_RS17310, B461_RS06360, 1213725.3.2512.peg